AGORA2 Staphylococcus epidermidis VCU120: Purine synthesis
Organism: Staphylococcus epidermidis VCU120
11 reactions and 13 genes.

reaction | equation | compartment | EC | gene rule | PMID
ADSL1r: adenylsuccinate lyase | N6-(1,2-Dicarboxyethyl)-AMP <=> AMP + Fumarate | cytosol | 4.3.2.2 | (WP_002440416.1 or SEVCU120_RS04810) or (WP_002440416.1 or SEVCU120_RS04810) | -
ADSL2r: adenylosuccinate lyase | (S)-2-[5-Amino-1-(5-phospho-D-ribosyl)imidazole-4-carboxamido]succinate <=> 5-Amino-1-(5-Phospho-D-ribosyl)imidazole-4-carboxamide + Fumarate | cytosol | 4.3.2.2 | (SEVCU120_RS04810 or WP_002440416.1) or (WP_002440416.1 or SEVCU120_RS04810) | -
AICART: Phosphoribosylaminoimidazolecarboxamide Formyltransferase | 10-Formyltetrahydrofolate + 5-Amino-1-(5-Phospho-D-ribosyl)imidazole-4-carboxamide <=> 5-Formamido-1-(5-phospho-D-ribosyl)imidazole-4-carboxamide + 5,6,7,8-Tetrahydrofolate | cytosol | 2.1.2.3 | 904337.3.717_12.peg | -
IMPC: IMP Cyclohydrolase | H2O + IMP <=> 5-Formamido-1-(5-phospho-D-ribosyl)imidazole-4-carboxamide | cytosol | 2.1.2.3, 3.5.4.10 | 904337.3.717_12.peg | -
GLUPRT: Glutamine Phosphoribosyldiphosphate Amidotransferase | L-glutamine + H2O + 5-Phospho-alpha-D-ribose 1-diphosphate => L-glutamate + Diphosphate + 5-Phospho-beta-D-ribosylamine | cytosol | 2.4.2.14 | 904337.3.720.peg | -
PRAGS: phosphoribosylglycinamide synthetase | ATP + Glycine + 5-Phospho-beta-D-ribosylamine => ADP + N1-(5-Phospho-D-ribosyl)glycinamide + H+ + phosphate | cytosol | 6.3.4.13 | 904337.3.716.peg | -
GARFTi: phosphoribosylglycinamide formyltransferase, irreversible | 10-Formyltetrahydrofolate + N1-(5-Phospho-D-ribosyl)glycinamide => N2-Formyl-N1-(5-phospho-D-ribosyl)glycinamide + H+ + 5,6,7,8-Tetrahydrofolate | cytosol | 2.1.2.2 | 904337.3.718_3.peg | -
PRFGS: Phosphoribosylformylglycinamidine Synthase | ATP + N2-Formyl-N1-(5-phospho-D-ribosyl)glycinamide + L-glutamine + H2O => ADP + 2-(Formamido)-N1-(5-phospho-D-ribosyl)acetamidine + L-glutamate + H+ + phosphate | cytosol | 6.3.5.3 | 904337.3.721_5.peg or 904337.3.722_6.peg or 904337.3.723_7.peg | -
PRAIS: phosphoribosylaminoimidazole synthase | ATP + 2-(Formamido)-N1-(5-phospho-D-ribosyl)acetamidine => ADP + 5-amino-1-(5-phospho-D-ribosyl)imidazole + 2 H+ + phosphate | cytosol | 6.3.3.1 | 904337.3.719_8.peg | -
AIRC4: Phosphoribosylaminoimidazole carboxylase | 5-amino-1-(5-phospho-D-ribosyl)imidazole + ATP + Bicarbonate => 5-amino-1-(5-phospho-D-ribosyl)imidazole-4-carboxylate + ADP + H+ + phosphate | cytosol | 4.1.1.21 | 904337.3.725_9.peg or 904337.3.726_22.peg | -
PRASCSi: phosphoribosylaminoimidazolesuccinocarboxamide synthase | 5-amino-1-(5-phospho-D-ribosyl)imidazole-4-carboxylate + L-aspartate + ATP => (S)-2-[5-Amino-1-(5-phospho-D-ribosyl)imidazole-4-carboxamido]succinate + ADP + H+ + phosphate | cytosol | 6.3.2.6 | 904337.3.724_10.peg | -